One subsystem of 1882754.0 (lanl/friendlyNets), a genome-scale metabolic model of Clostridium sp. DSM 4029: 3 reactions and 4 genes.
The model file names no subsystems; reactions are grouped by the subsystem or pathway that their identifiers have in BiGG, VMH, KEGG or MetaCyc, so a group may be only a fragment of its pathway.

reaction | equation | compartment | EC | gene rule | PMID
UDP-N-acetylmuramate:L-alanine ligase (ADP-forming) | UDP-MurNAc + ATP + L-Alanine -> UDP-N-acetylmuramoyl-L-alanine + ADP + Phosphate + H+ | cytosol | 6.3.2.8 | WP_268062756.1 | -
UDP-N-acetylmuramoyl-L-alanine:D-glutamate ligase(ADP-forming) | D-Glutamate + ATP + UDP-N-acetylmuramoyl-L-alanine -> ADP + Phosphate + H+ + UDP-N-acetylmuramoyl-L-alanyl-D-glutamate | cytosol | 6.3.2.9 | WP_268062788.1 | -
glutamate racemase | L-Glutamate <-> D-Glutamate | cytosol | 5.1.1.3 | WP_268059662.1 or WP_268061605.1 | -

Genes: WP_268062756.1, WP_268062788.1, WP_268059662.1, WP_268061605.1

Subsystem: D-Glutamine and D-glutamate metabolism